Pseudomonas_putida_GB-1_SEED_model (yw595/SEED): Histidine Degradation
Organism: Pseudomonas putida
5 reactions and 7 genes.

reaction | equation | compartment | EC | gene rule | PMID
4-imidazolone-5-propanoate amidohydrolase | H2O + 4-Imidazolone-5-propanoate -> N-Formimino-L-glutamate | cytosol | 3.5.2.7 | peg.5048 | -
N-Formimino-L-glutamate iminohydrolase | H2O + N-Formimino-L-glutamate <-> NH3 + N-Formyl-L-glutamate | cytosol | 3.5.3.13 | peg.5054 | -
N-Formyl-L-glutamate amidohydrolase | H2O + N-Formyl-L-glutamate <-> L-Glutamate + Formate | cytosol | 3.5.1.68 | peg.5047 | -
4,5-Dihydro-4-oxo-5-imidazolepropanoate hydro-lyase | 4-Imidazolone-5-propanoate <-> H2O + Urocanate | cytosol | 4.2.1.49 | peg.5051 | -
L-Histidine ammonia-lyase | L-Histidine -> NH3 + Urocanate | cytosol | 4.3.1.3 | (peg.2590 and peg.2591) or (peg.5050) | -

Genes: peg.5047, peg.5054, peg.5048, peg.5051, peg.2590, peg.2591, peg.5050